Purine metabolism,Nucleotide metabolism, in Arabidopsis thaliana
Subsystem of ArabidopsisCoreModel (emilpaulitz/PCM), a genome-scale metabolic model of Arabidopsis thaliana. It holds 4 reactions and 4 genes.

1. ATP:IDP phosphotransferase (R00722), EC 2.7.4.6
   H+ + Adenosine triphosphate + IDP ⇌ Adenosine diphosphate + ITP  (chloroplast)
   Genes: NDPK3 or AT4G23895 or AT4G23900 or NDPK2

2. GTP phosphohydrolase (R00335), EC 3.6.1.5, 3.6.5.1, 3.6.5.2, 3.6.5.3
   H2O + Guanosine triphosphate → H+ + Orthophosphate + Guanosine diphosphate  (chloroplast)
   Note: Imported from aragem model, gpr from Uniprot

3. xanthosine-5'-phosphate:ammonia ligase (AMP-forming) (R01230), EC 6.3.5.2
   Adenosine triphosphate + Ammonia + Xanthosine 5'-phosphate → 2 H+ + Adenosine 5-phosphate + Diphosphate, Pyrophosphate + GMP  (chloroplast)
   Note: Evidence and GPR from Uniprot or BRENDA

4. adenosine 5'-monophosphate phosphohydrolase (R00183), EC 3.1.3.5
   H2O + Adenosine 5-phosphate → Orthophosphate + Adenosine  (chloroplast)
   Note: Evidence and GPR from Uniprot or BRENDA

Genes: NDPK3, AT4G23895, AT4G23900, NDPK2